AGORA2 Streptococcus pneumoniae GA44288: Plant polysaccharide degradation
Organism: Streptococcus pneumoniae GA44288
8 reactions and 1 gene.

- H2O + Melibiose => D-Galactose + D-glucose in the cytosol. a-galactosidase (melibiose) (EC 3.2.1.22), encoded by SPAR81_RS11665.
- H2O + Stachyose <=> D-Galactose + Raffinose in the cytosol. a-galactosidase (stachyose) (EC 3.2.1.22), encoded by SPAR81_RS11665.
- H2O + Raffinose => D-Galactose + Sucrose in the cytosol. Raffinose galactohydrolase (EC 3.2.1.22), encoded by SPAR81_RS11665.
- H2O + Sucrose => D-Fructose + D-glucose in the cytosol. sucrose hydrolyzing enzyme (EC 3.2.1.26), no gene assigned.
- 29 H2O + Chicory inulin => 29 D-Fructose + D-glucose in the cytosol. Inulin degradation by beta-2->1-fructanase, no gene assigned.
- 2 H2O + Kestose (2 fru, 1 glc inulin-type fructo-oligosaccharide) => 2 D-Fructose + D-glucose in the extracellular space. Beta-2-1 fructan degradation, extracellular (EC 3.2.1.65), no gene assigned.
- 4 H2O + Kestopentaose (4 fru, 1 glc inulin-type fructo-oligosaccharide) => 4 D-Fructose + D-glucose in the extracellular space. Beta-2-1 fructan degradation, extracellular (EC 3.2.1.65), no gene assigned.
- 3 H2O + Kestotetraose (3 fru, 1 glc inulin-type fructo-oligosaccharide) => 3 D-Fructose + D-glucose in the extracellular space. Beta-2-1 fructan degradation, extracellular (EC 3.2.1.65), no gene assigned.